ROS detoxification in Klebsiella pneumoniae ATCC BAA 2146
Subsystem of AGORA2 Klebsiella pneumoniae ATCC BAA 2146, a genome-scale metabolic model of Klebsiella pneumoniae ATCC BAA 2146, version 2.01. It holds 3 reactions and 6 genes.
Reactions are grouped by the subsystem they have in other AGORA2 strains.

1. Superoxide Dismutase, EC 1.15.1.1
   2 proton + 2 superoxide => Hydrogen peroxide + O2  (cytoplasm)
   Genes: G000_RS04525 or G000_RS16160 or G000_RS16210

2. hydrogen peroxide reductase (thioredoxin), EC 1.11.1.7
   Hydrogen peroxide + Reduced thioredoxin => 2 Water + Oxidized thioredoxin  (cytoplasm)
   Genes: G000_RS04220

3. Hydrogen-Peroxide:Hydrogen-Peroxide Oxidoreductase Ec:1.11.1.6
   2 Hydrogen peroxide => 2 Water + O2  (cytoplasm)
   Genes: G000_RS19295 or G000_RS17055 or G000_RS19295 or G000_RS17055

Genes: G000_RS04525, G000_RS16160, G000_RS16210, G000_RS04220, G000_RS19295, G000_RS17055